Metabolic pathways - Cylindrospermopsis raciborskii (part 3 of 6)
KEGG pathway crk01100
Organism: Cylindrospermopsis raciborskii (Prokaryotes > Bacteria > Cyanobacteriota > Cylindrospermopsis)
The steps and any description are KEGG's general ones. This genome's genes are matched to them by orthology.

## Cobalamin biosynthesis, anaerobic, uroporphyrinogen III => sirohydrochlorin => cobyrinate a,c-diamide (module M00924, partly present)
Step 5: Cobalt-factor III <=> Cobalt-precorrin 4. S-Adenosyl-L-methionine + Cobalt-factor III + Reduced acceptor <=> S-Adenosyl-L-homocysteine + Cobalt-precorrin 4 + Acceptor (R11580, EC 2.1.1.272). Catalysed by cobalt-precorrin 5A hydrolase / cobalt-factor III methyltransferase / precorrin-3B C17-methyltransferase: cobJ (L3I90_00560).
Step 6: Cobalt-precorrin 4 <=> Cobalt-precorrin 5A. Cobalt-precorrin 4 + S-Adenosyl-L-methionine <=> Cobalt-precorrin 5A + S-Adenosyl-L-homocysteine (R05810, EC 2.1.1.271). Catalysed by precorrin-4/cobalt-precorrin-4 C11-methyltransferase: cobM (L3I90_03240).
Step 7: Cobalt-precorrin 5A <=> Cobalt-precorrin 5B. Cobalt-precorrin 5A + H2O <=> Cobalt-precorrin 5B + Acetaldehyde (R07772, EC 3.7.1.12). Catalysed by cobalt-precorrin 5A hydrolase: L3I90_09130; cobalt-precorrin 5A hydrolase / cobalt-factor III methyltransferase / precorrin-3B C17-methyltransferase: cobJ.
Step 8: Cobalt-precorrin 5B <=> Cobalt-precorrin 6. Cobalt-precorrin 5B + S-Adenosyl-L-methionine <=> Cobalt-precorrin 6 + S-Adenosyl-L-homocysteine (R07773, EC 2.1.1.195). Catalysed by cobalt-precorrin-5B (C1)-methyltransferase: cbiD (L3I90_05590).
Step 9: Cobalt-precorrin 6 <=> Cobalt-dihydro-precorrin 6. Cobalt-precorrin 6 + NADH + H+ <=> Cobalt-dihydro-precorrin 6 + NAD+ (R05812, EC 1.3.1.106). Catalysed by precorrin-6A/cobalt-precorrin-6A reductase: L3I90_05730.
Step 10: Cobalt-dihydro-precorrin 6 <=> Cobalt-precorrin 7. Cobalt-dihydro-precorrin 6 + S-Adenosyl-L-methionine <=> Cobalt-precorrin 7 + S-Adenosyl-L-homocysteine + CO2 (R07774, EC 2.1.1.196). Catalysed by precorrin-6B C5,15-methyltransferase / cobalt-precorrin-6B C5,C15-methyltransferase: cbiE (L3I90_04690); cobalt-precorrin-6B (C15)-methyltransferase: cbiT (L3I90_08025).
Step 11: Cobalt-precorrin 7 <=> Cobalt-precorrin 8. Cobalt-precorrin 7 + S-Adenosyl-L-methionine <=> Cobalt-precorrin 8 + S-Adenosyl-L-homocysteine (R07775, EC 2.1.1.289). Catalysed by precorrin-6B C5,15-methyltransferase / cobalt-precorrin-6B C5,C15-methyltransferase: cbiE.
Step 12: Cobalt-precorrin 8 <=> Cobyrinate (R05814, EC 5.4.99.60). Catalysed by precorrin-8X/cobalt-precorrin-8 methylmutase: L3I90_00570.
Step 13: Cobyrinate <=> Cob(II)yrinate a,c diamide. Cobyrinate + 2 L-Glutamine + 2 ATP + 2 H2O <=> Cob(II)yrinate a,c diamide + 2 L-Glutamate + 2 ADP + 2 Orthophosphate (R05815, EC 6.3.5.11). Catalysed by cobyrinic acid a,c-diamide synthase: L3I90_01640.

## Citrate cycle (TCA cycle, Krebs cycle) (module M00009, partly present)
Step 1: Acetyl-CoA + Oxaloacetate <=> Citrate. Reaction R00351 (L3I90_01630), as in step 1 of module M00010.
Step 2: Citrate <=> Isocitrate. Reaction R01325 (acnB), as in step 2 of module M00010. Then: Reaction R01900 (acnB), as in step 2 of module M00010. Alternatively: Reaction R01324 (acnB), as in step 2 of module M00010.
Step 3: Isocitrate <=> 2-Oxoglutarate. Reaction R01899 (L3I90_09020), as in step 3 of module M00010. Then: Reaction R00268 (L3I90_09020), as in step 3 of module M00010. Alternatively: Reaction R00267 (L3I90_09020), as in step 3 of module M00010.
Step 4: 2-Oxoglutarate + Enzyme N6-(lipoyl)lysine => [Dihydrolipoyllysine-residue succinyltransferase] S-succinyldihydrolipoyllysine. Reaction R00621 then R03316 or R01700. No gene is listed for this step.
Step 5: [Dihydrolipoyllysine-residue succinyltransferase] S-succinyldihydrolipoyllysine => Succinyl-CoA + Enzyme N6-(dihydrolipoyl)lysine. Reaction R02570. No gene is listed for this step.
Step 6: Enzyme N6-(dihydrolipoyl)lysine <=> Enzyme N6-(lipoyl)lysine. Reaction R07618 (lpdA), as in step 4 of module M00307.
Step 7: Succinyl-CoA <=> Succinate. ATP + Succinate + CoA <=> ADP + Orthophosphate + Succinyl-CoA (R00405, EC 6.2.1.5). Catalysed by succinyl-CoA synthetase alpha subunit: L3I90_13040; succinyl-CoA synthetase beta subunit: L3I90_13045.
Step 8: Succinate <=> Fumarate. Quinone + Succinate <=> Hydroquinone + Fumarate (R02164, EC 1.3.5.1). Catalysed by succinate dehydrogenase flavoprotein subunit: L3I90_14480; succinate dehydrogenase iron-sulfur subunit: L3I90_05875; succinate dehydrogenase cytochrome b subunit: L3I90_09405.
Step 9: Fumarate <=> (S)-Malate. (S)-Malate <=> Fumarate + H2O (R01082, EC 4.2.1.2). Catalysed by fumarate hydratase, class II: L3I90_10440.
Step 10: (S)-Malate <=> Oxaloacetate. Reaction R00342 or R00361. No gene is listed for this step.

## Tocopherol/tocotorienol biosynthesis, homogentisate + phytyl/geranylgeranyl-PP => tocopherol/tocotorienol (module M00112, partly present)
Step 1: Phytyl diphosphate + Homogentisate <=> 2-Methyl-6-phytylquinol. Phytyl diphosphate + Homogentisate <=> 2-Methyl-6-phytylquinol + Diphosphate + CO2 (R07500, EC 2.5.1.115). Catalysed by homogentisate phytyltransferase / homogentisate geranylgeranyltransferase: L3I90_10970.
Step 2: 2-Methyl-6-phytylquinol <=> 2,3-Dimethyl-5-phytylquinol. Reaction R07501. No gene is listed for this step.
Step 3: 2,3-Dimethyl-5-phytylquinol <=> gamma-Tocopherol (R07502, EC 5.5.1.24). Catalysed by tocopherol cyclase: L3I90_01335.
Step 4: gamma-Tocopherol <=> alpha-Tocopherol. S-Adenosyl-L-methionine + gamma-Tocopherol <=> S-Adenosyl-L-homocysteine + alpha-Tocopherol (R07236, EC 2.1.1.95). Catalysed by tocopherol O-methyltransferase: L3I90_10975.
Step 5: From the product of step 1: 2-Methyl-6-phytylquinol <=> delta-Tocopherol (R07503, EC 5.5.1.24). Catalysed by tocopherol cyclase: L3I90_01335.
Step 6: delta-Tocopherol <=> beta-Tocopherol. delta-Tocopherol + S-Adenosyl-L-methionine <=> beta-Tocopherol + S-Adenosyl-L-homocysteine (R07504, EC 2.1.1.95). Catalysed by tocopherol O-methyltransferase: L3I90_10975.
Step 7: From the substrate of step 1: Geranylgeranyl diphosphate + Homogentisate <=> 6-Geranylgeranyl-2-methylbenzene-1,4-diol. Geranylgeranyl diphosphate + Homogentisate <=> Diphosphate + 6-Geranylgeranyl-2-methylbenzene-1,4-diol + CO2 (R10708, EC 2.5.1.116). Catalysed by homogentisate phytyltransferase / homogentisate geranylgeranyltransferase: L3I90_10970.
Step 8: 6-Geranylgeranyl-2-methylbenzene-1,4-diol <=> 6-Geranylgeranyl-2,3-dimethylbenzene-1,4-diol. Reaction R10710. No gene is listed for this step.
Step 9: 6-Geranylgeranyl-2,3-dimethylbenzene-1,4-diol <=> gamma-Tocotrienol. gamma-Tocotrienol <=> 6-Geranylgeranyl-2,3-dimethylbenzene-1,4-diol (R10624, EC 5.5.1.24). Catalysed by tocopherol cyclase: L3I90_01335.
Step 10: gamma-Tocotrienol <=> alpha-Tocotrienol. S-Adenosyl-L-methionine + gamma-Tocotrienol <=> S-Adenosyl-L-homocysteine + alpha-Tocotrienol (R10491, EC 2.1.1.95). Catalysed by tocopherol O-methyltransferase: L3I90_10975.
Step 11: From the product of step 7: 6-Geranylgeranyl-2-methylbenzene-1,4-diol <=> delta-Tocotrienol. delta-Tocotrienol <=> 6-Geranylgeranyl-2-methylbenzene-1,4-diol (R10623, EC 5.5.1.24). Catalysed by tocopherol cyclase: L3I90_01335.
Step 12: delta-Tocotrienol <=> beta-Tocotrienol. S-Adenosyl-L-methionine + delta-Tocotrienol <=> S-Adenosyl-L-homocysteine + beta-Tocotrienol (R10492, EC 2.1.1.95). Catalysed by tocopherol O-methyltransferase: L3I90_10975.

## Lycopene biosynthesis, geranylgeranyl-PP => lycopene (module M00097, partly present)
Step 1: Geranylgeranyl diphosphate <=> Prephytoene diphosphate. 2 Geranylgeranyl diphosphate <=> Diphosphate + Prephytoene diphosphate (R02065, EC 2.5.1.32). Catalysed by 15-cis-phytoene synthase: L3I90_06360.
Step 2: Prephytoene diphosphate <=> 15-cis-Phytoene. Prephytoene diphosphate <=> Diphosphate + 15-cis-Phytoene (R04218, EC 2.5.1.32). Catalysed by 15-cis-phytoene synthase: L3I90_06360.
Step 3: 15-cis-Phytoene <=> 15,9'-dicis-Phytofluene. 15-cis-Phytoene + Plastoquinone <=> 15,9'-dicis-Phytofluene + Plastoquinol (R09653, EC 1.3.5.5). Catalysed by 15-cis-phytoene desaturase: pds (L3I90_06365).
Step 4: 15,9'-dicis-Phytofluene <=> 9,15,9'-tricis-zeta-Carotene. 15,9'-dicis-Phytofluene + Plastoquinone <=> 9,15,9'-tricis-zeta-Carotene + Plastoquinol (R09654, EC 1.3.5.5). Catalysed by 15-cis-phytoene desaturase: pds.
Step 5: 9,15,9'-tricis-zeta-Carotene <=> 9,9'-dicis-zeta-Carotene (R09655, EC 5.2.1.12). Catalysed by zeta-carotene isomerase: L3I90_01395.
Step 6: 9,9'-dicis-zeta-Carotene <=> 7,9,9'-tricis-Neurosporene. 9,9'-dicis-zeta-Carotene + Quinone <=> 7,9,9'-tricis-Neurosporene + Hydroquinone (R09656, EC 1.3.5.6). Catalysed by zeta-carotene desaturase: zds (L3I90_09045).
Step 7: 7,9,9'-tricis-Neurosporene <=> 7,9,7',9'-tetracis-Lycopene. 7,9,9'-tricis-Neurosporene + Quinone <=> 7,9,7',9'-tetracis-Lycopene + Hydroquinone (R09658, EC 1.3.5.6). Catalysed by zeta-carotene desaturase: zds.
Step 8: 7,9,7',9'-tetracis-Lycopene <=> Lycopene. Reaction R07512. No gene is listed for this step.
Step 9: From the product of step 2: 15-cis-Phytoene <=> all-trans-Phytofluene. Reaction R09692. No gene is listed for this step.
Step 10: all-trans-Phytofluene <=> all-trans-zeta-Carotene. all-trans-Phytofluene + Acceptor <=> all-trans-zeta-Carotene + Reduced acceptor (R04787, EC 1.3.5.5). Catalysed by 15-cis-phytoene desaturase: pds.
Step 11: all-trans-zeta-Carotene <=> all-trans-Neurosporene. all-trans-zeta-Carotene + Reduced acceptor + Oxygen <=> all-trans-Neurosporene + 2 H2O + Acceptor (R04798, EC 1.3.5.6). Catalysed by zeta-carotene desaturase: zds.
Step 12: all-trans-Neurosporene <=> Lycopene. all-trans-Neurosporene + Reduced acceptor + Oxygen <=> Lycopene + Acceptor + 2 H2O (R04800, EC 1.3.5.6). Catalysed by zeta-carotene desaturase: zds.

## Reductive citrate cycle (Arnon-Buchanan cycle) (module M00173, partly present)
Step 1: Acetyl-CoA <=> Pyruvate. Reaction R01196 (nifJ), as in the alternative to steps 1-3 of module M00307. Alternatively: Reaction R10866 (nifJ), as in the alternative to steps 1-3 of module M00307.
Step 2: Pyruvate <=> Phosphoenolpyruvate. ATP + Pyruvate + H2O <=> AMP + Phosphoenolpyruvate + Orthophosphate (R00199, EC 2.7.9.2). Catalysed by pyruvate, water dikinase: L3I90_00555, L3I90_04470, ppsA (L3I90_15340).
Step 3: Phosphoenolpyruvate <=> Oxaloacetate. Orthophosphate + Oxaloacetate <=> H2O + Phosphoenolpyruvate + CO2 (R00345, EC 4.1.1.31). Catalysed by phosphoenolpyruvate carboxylase: ppc (L3I90_11945).
Step 4: Oxaloacetate <=> (S)-Malate. Reaction R00342. No gene is listed for this step.
Step 5: (S)-Malate <=> Fumarate. Reaction R01082 (L3I90_10440), as in step 9 of module M00009.
Step 6: Fumarate <=> Succinate. Reaction R02164 (L3I90_14480, L3I90_05875, L3I90_09405), as in step 8 of module M00009.
Step 7: Succinate <=> Succinyl-CoA. Reaction R00405 (L3I90_13040, L3I90_13045), as in step 7 of module M00009.
Step 8: Succinyl-CoA <=> 2-Oxoglutarate. Reaction R01197. No gene is listed for this step.
Step 9: 2-Oxoglutarate <=> Isocitrate. Reaction R00267 (L3I90_09020), as in step 3 of module M00010.
Step 10: Isocitrate <=> cis-Aconitate. Reaction R01900 (acnB), as in step 2 of module M00010.
Step 11: cis-Aconitate <=> Citrate. Reaction R01325 (acnB), as in step 2 of module M00010.
Step 12: Citrate <=> (3S)-Citryl-CoA. Reaction R01322. No gene is listed for this step.
Step 13: (3S)-Citryl-CoA <=> Oxaloacetate + Acetyl-CoA. Reaction R00354. No gene is listed for this step.

## Valine/isoleucine biosynthesis, pyruvate => valine / 2-oxobutanoate => isoleucine (module M00019, partly present)
Step 1: Pyruvate <=> (S)-2-Acetolactate. (S)-2-Acetolactate + CO2 <=> 2 Pyruvate (R00226, EC 2.2.1.6). Catalysed by acetolactate synthase I/II/III large subunit: ilvB, L3I90_12895; acetolactate synthase I/III small subunit: ilvN.
Step 2: (S)-2-Acetolactate <=> 3-Hydroxy-3-methyl-2-oxobutanoic acid (R05071, EC 1.1.1.86). Catalysed by ketol-acid reductoisomerase: ilvC (L3I90_14800).
Step 3: 3-Hydroxy-3-methyl-2-oxobutanoic acid => (R)-2,3-Dihydroxy-3-methylbutanoate. (R)-2,3-Dihydroxy-3-methylbutanoate + NADP+ <=> 3-Hydroxy-3-methyl-2-oxobutanoic acid + NADPH + H+ (R04440, EC 1.1.1.86). Catalysed by ketol-acid reductoisomerase: ilvC.
- Alternative to steps 2-3: (S)-2-Acetolactate => (R)-2,3-Dihydroxy-3-methylbutanoate. (R)-2,3-Dihydroxy-3-methylbutanoate + NADP+ <=> (S)-2-Acetolactate + NADPH + H+ (R04439, EC 1.1.1.86). Catalysed by ketol-acid reductoisomerase: ilvC.
Step 4: (R)-2,3-Dihydroxy-3-methylbutanoate <=> 3-Methyl-2-oxobutanoic acid. (R)-2,3-Dihydroxy-3-methylbutanoate <=> 3-Methyl-2-oxobutanoic acid + H2O (R04441, EC 4.2.1.9). Catalysed by dihydroxy-acid dehydratase: ilvD (L3I90_01175).
Step 5: 3-Methyl-2-oxobutanoic acid <=> L-Valine. Reaction R01214. No gene is listed for this step.
Step 6: New starting compound: 2-Oxobutanoate <=> (S)-2-Aceto-2-hydroxybutanoate. Pyruvate + 2-Oxobutanoate <=> (S)-2-Aceto-2-hydroxybutanoate + CO2 (R08648, EC 2.2.1.6). Catalysed by acetolactate synthase I/II/III large subunit: ilvB, L3I90_12895; acetolactate synthase I/III small subunit: ilvN.
Step 7: (S)-2-Aceto-2-hydroxybutanoate <=> (R)-3-Hydroxy-3-methyl-2-oxopentanoate (R05069, EC 1.1.1.86). Catalysed by ketol-acid reductoisomerase: ilvC.
Step 8: (R)-3-Hydroxy-3-methyl-2-oxopentanoate => (R)-2,3-Dihydroxy-3-methylpentanoate. (R)-2,3-Dihydroxy-3-methylpentanoate + NADP+ <=> (R)-3-Hydroxy-3-methyl-2-oxopentanoate + NADPH + H+ (R05068, EC 1.1.1.86). Catalysed by ketol-acid reductoisomerase: ilvC.
Step 9: (R)-2,3-Dihydroxy-3-methylpentanoate <=> (S)-3-Methyl-2-oxopentanoic acid. (R)-2,3-Dihydroxy-3-methylpentanoate <=> (S)-3-Methyl-2-oxopentanoic acid + H2O (R05070, EC 4.2.1.9). Catalysed by dihydroxy-acid dehydratase: ilvD.
Step 10: (S)-3-Methyl-2-oxopentanoic acid <=> L-Isoleucine. Reaction R02199. No gene is listed for this step.

## Tetrahydrofolate biosynthesis, GTP => THF (module M00126, partly present)
Step 1: GTP <=> Formamidopyrimidine nucleoside triphosphate. Reaction R00428 (folE), as in step 1 of module M00988.
Step 2: Formamidopyrimidine nucleoside triphosphate <=> 2,5-Diaminopyrimidine nucleoside triphosphate. Reaction R05046 (folE), as in step 2 of module M00988.
Step 3: 2,5-Diaminopyrimidine nucleoside triphosphate <=> 2,5-Diamino-6-(5'-triphosphoryl-3',4'-trihydroxy-2'-oxopentyl)-amino-4-oxopyrimidine. Reaction R05048 (folE), as in step 3 of module M00988.
Step 4: 2,5-Diamino-6-(5'-triphosphoryl-3',4'-trihydroxy-2'-oxopentyl)-amino-4-oxopyrimidine <=> 7,8-Dihydroneopterin 3'-triphosphate. Reaction R04639 (folE), as in step 4 of module M00988.
Step 5: 7,8-Dihydroneopterin 3'-triphosphate <=> Dihydroneopterin phosphate. Reaction R04638. No gene is listed for this step.
Step 6: Dihydroneopterin phosphate <=> 7,8-Dihydroneopterin. Reaction R04621. No gene is listed for this step.
Step 7: 7,8-Dihydroneopterin <=> 6-(Hydroxymethyl)-7,8-dihydropterin. 7,8-Dihydroneopterin <=> Glycolaldehyde + 6-(Hydroxymethyl)-7,8-dihydropterin (R03504, EC 4.1.2.25). Catalysed by 7,8-dihydroneopterin aldolase/epimerase/oxygenase: folB (L3I90_01845).
Step 8: 6-(Hydroxymethyl)-7,8-dihydropterin <=> 6-Hydroxymethyl-7,8-dihydropterin diphosphate. ATP + 6-(Hydroxymethyl)-7,8-dihydropterin <=> AMP + 6-Hydroxymethyl-7,8-dihydropterin diphosphate (R03503, EC 2.7.6.3). Catalysed by 2-amino-4-hydroxy-6-hydroxymethyldihydropteridine diphosphokinase: folK (L3I90_06945).
Step 9: From the product of step 7: 6-(Hydroxymethyl)-7,8-dihydropterin <=> Dihydropteroate. 6-(Hydroxymethyl)-7,8-dihydropterin + 4-Aminobenzoate <=> Dihydropteroate + H2O (R03066, EC 2.5.1.15). Catalysed by dihydropteroate synthase: folP (L3I90_07325).
Step 10: From the product of step 8: 6-Hydroxymethyl-7,8-dihydropterin diphosphate <=> Dihydropteroate. 6-Hydroxymethyl-7,8-dihydropterin diphosphate + 4-Aminobenzoate <=> Diphosphate + Dihydropteroate (R03067, EC 2.5.1.15). Catalysed by dihydropteroate synthase: folP.
Step 11: Dihydropteroate <=> Dihydrofolate. ATP + Dihydropteroate + L-Glutamate <=> ADP + Orthophosphate + Dihydrofolate (R02237, EC 6.3.2.12, 6.3.2.17). Catalysed by dihydrofolate synthase / folylpolyglutamate synthase: L3I90_14390.
Step 12: Dihydrofolate <=> Tetrahydrofolate. Reaction R00936 or R00939. No gene is listed for this step.

## Histidine biosynthesis, PRPP => histidine (module M00026, partly present)
Step 1: 5-Phospho-alpha-D-ribose 1-diphosphate <=> 1-(5-Phospho-D-ribosyl)-ATP. 1-(5-Phospho-D-ribosyl)-ATP + Diphosphate <=> ATP + 5-Phospho-alpha-D-ribose 1-diphosphate (R01071, EC 2.4.2.17). Catalysed by ATP phosphoribosyltransferase: hisG (L3I90_10370); ATP phosphoribosyltransferase regulatory subunit: L3I90_03885.
Step 2: 1-(5-Phospho-D-ribosyl)-ATP <=> Phosphoribosyl-AMP. 1-(5-Phospho-D-ribosyl)-ATP + H2O <=> Phosphoribosyl-AMP + Diphosphate (R04035, EC 3.6.1.31). Catalysed by phosphoribosyl-AMP cyclohydrolase / phosphoribosyl-ATP pyrophosphohydrolase: hisIE (L3I90_06085).
Step 3: Phosphoribosyl-AMP <=> 5-(5-Phospho-D-ribosylaminoformimino)-1-(5-phosphoribosyl)-imidazole-4-carboxamide. Phosphoribosyl-AMP + H2O <=> 5-(5-Phospho-D-ribosylaminoformimino)-1-(5-phosphoribosyl)-imidazole-4-carboxamide (R04037, EC 3.5.4.19). Catalysed by phosphoribosyl-AMP cyclohydrolase / phosphoribosyl-ATP pyrophosphohydrolase: hisIE.
Step 4: 5-(5-Phospho-D-ribosylaminoformimino)-1-(5-phosphoribosyl)-imidazole-4-carboxamide <=> N-(5'-Phospho-D-1'-ribulosylformimino)-5-amino-1-(5''-phospho-D-ribosyl)-4-imidazolecarboxamide (R04640, EC 5.3.1.16). Catalysed by phosphoribosylformimino-5-aminoimidazole carboxamide ribotide isomerase: hisA (L3I90_16095).
Step 5: N-(5'-Phospho-D-1'-ribulosylformimino)-5-amino-1-(5''-phospho-D-ribosyl)-4-imidazolecarboxamide <=> D-erythro-1-(Imidazol-4-yl)glycerol 3-phosphate. N-(5'-Phospho-D-1'-ribulosylformimino)-5-amino-1-(5''-phospho-D-ribosyl)-4-imidazolecarboxamide + L-Glutamine <=> D-erythro-1-(Imidazol-4-yl)glycerol 3-phosphate + 1-(5'-Phosphoribosyl)-5-amino-4-imidazolecarboxamide + L-Glutamate (R04558, EC 4.3.2.10). Catalysed by imidazole glycerol-phosphate synthase subunit HisF: wbuZ (L3I90_05140), hisF (L3I90_13665); imidazole glycerol-phosphate synthase subunit HisH: hisH (L3I90_04395), hisH (L3I90_05135).
Step 6: D-erythro-1-(Imidazol-4-yl)glycerol 3-phosphate <=> 3-(Imidazol-4-yl)-2-oxopropyl phosphate. D-erythro-1-(Imidazol-4-yl)glycerol 3-phosphate <=> 3-(Imidazol-4-yl)-2-oxopropyl phosphate + H2O (R03457, EC 4.2.1.19). Catalysed by imidazoleglycerol-phosphate dehydratase: hisB (L3I90_07275).
Step 7: 3-(Imidazol-4-yl)-2-oxopropyl phosphate <=> L-Histidinol phosphate. L-Histidinol phosphate + 2-Oxoglutarate <=> 3-(Imidazol-4-yl)-2-oxopropyl phosphate + L-Glutamate (R03243, EC 2.6.1.9). Catalysed by histidinol-phosphate aminotransferase: L3I90_04140.
Step 8: L-Histidinol phosphate <=> L-Histidinol. Reaction R03013. No gene is listed for this step.
Step 9: L-Histidinol <=> L-Histidinal. L-Histidinol + NAD+ <=> L-Histidinal + NADH + H+ (R03012, EC 1.1.1.23). Catalysed by histidinol dehydrogenase: hisD (L3I90_10250).
Step 10: L-Histidinal <=> L-Histidine. L-Histidinal + H2O + NAD+ <=> L-Histidine + NADH + H+ (R01163, EC 1.1.1.23). Catalysed by histidinol dehydrogenase: hisD.

## Cobalamin biosynthesis, aerobic, uroporphyrinogen III => precorrin 2 => cobyrinate a,c-diamide (module M00925, partly present)
Step 1: Uroporphyrinogen III <=> Precorrin 2. Reaction R03194 (cobA, L3I90_10960), as in step 1 of module M00924.
Step 2: Precorrin 2 <=> Precorrin 3A. S-Adenosyl-L-methionine + Precorrin 2 <=> S-Adenosyl-L-homocysteine + Precorrin 3A + H+ (R03948, EC 2.1.1.130). Catalysed by precorrin-2/cobalt-factor-2 C20-methyltransferase: L3I90_00565.
Step 3: Precorrin 3A <=> Precorrin 3B. Reaction R05217. No gene is listed for this step.
Step 4: Precorrin 3B <=> Precorrin 4. S-Adenosyl-L-methionine + Precorrin 3B <=> S-Adenosyl-L-homocysteine + Precorrin 4 (R05180, EC 2.1.1.131). Catalysed by cobalt-precorrin 5A hydrolase / cobalt-factor III methyltransferase / precorrin-3B C17-methyltransferase: cobJ.
Step 5: Precorrin 4 <=> Precorrin 5. S-Adenosyl-L-methionine + Precorrin 4 <=> S-Adenosyl-L-homocysteine + Precorrin 5 (R05181, EC 2.1.1.133). Catalysed by precorrin-4/cobalt-precorrin-4 C11-methyltransferase: cobM.
Step 6: Precorrin 5 <=> Precorrin 6X. Reaction R05219. No gene is listed for this step.
Step 7: Precorrin 6X <=> Precorrin 6Y. Precorrin 6Y + NADP+ <=> Precorrin 6X + NADPH + H+ (R05150, EC 1.3.1.54). Catalysed by precorrin-6A/cobalt-precorrin-6A reductase: L3I90_05730.
Step 8: Precorrin 6Y <=> Precorrin 8X. 2 S-Adenosyl-L-methionine + Precorrin 6Y <=> 2 S-Adenosyl-L-homocysteine + Precorrin 8X + CO2 (R05149, EC 2.1.1.132). Catalysed by precorrin-6B C5,15-methyltransferase / cobalt-precorrin-6B C5,C15-methyltransferase: cbiE.
Step 9: Precorrin 8X <=> Hydrogenobyrinate (R05177, EC 5.4.99.61). Catalysed by precorrin-8X/cobalt-precorrin-8 methylmutase: L3I90_00570.
Step 10: Hydrogenobyrinate <=> Hydrogenobyrinate a,c diamide. Hydrogenobyrinate + 2 L-Glutamine + 2 ATP + 2 H2O <=> Hydrogenobyrinate a,c diamide + 2 Orthophosphate + 2 L-Glutamate + 2 ADP (R05224, EC 6.3.5.9). Catalysed by cobyrinic acid a,c-diamide synthase: L3I90_01640.
Step 11: Hydrogenobyrinate a,c diamide <=> Cob(II)yrinate a,c diamide. Hydrogenobyrinate a,c diamide + Cobalt ion + ATP + H2O <=> Cob(II)yrinate a,c diamide + Orthophosphate + ADP + H+ (R05227, EC 6.6.1.2). Catalysed by cobaltochelatase CobN: cobN (L3I90_01150).

## Riboflavin biosynthesis, plants and bacteria, GTP => riboflavin/FMN/FAD (module M00125, partly present)
Step 1: GTP <=> 2,5-Diamino-6-(5-phospho-D-ribosylamino)pyrimidin-4(3H)-one. GTP + 4 H2O <=> Formate + 2,5-Diamino-6-(5-phospho-D-ribosylamino)pyrimidin-4(3H)-one + 2 Orthophosphate (R00425, EC 3.5.4.25). Catalysed by 3,4-dihydroxy 2-butanone 4-phosphate synthase / GTP cyclohydrolase II: ribA (L3I90_04600).
Step 2: 2,5-Diamino-6-(5-phospho-D-ribosylamino)pyrimidin-4(3H)-one <=> 5-Amino-6-(5'-phosphoribosylamino)uracil. 2,5-Diamino-6-(5-phospho-D-ribosylamino)pyrimidin-4(3H)-one + H2O <=> 5-Amino-6-(5'-phosphoribosylamino)uracil + Ammonia (R03459, EC 3.5.4.26). Catalysed by diaminohydroxyphosphoribosylaminopyrimidine deaminase / 5-amino-6-(5-phosphoribosylamino)uracil reductase: ribD (L3I90_11320).
Step 3: 5-Amino-6-(5'-phosphoribosylamino)uracil <=> 5-Amino-6-(5'-phospho-D-ribitylamino)uracil. 5-Amino-6-(5'-phospho-D-ribitylamino)uracil + NADP+ <=> 5-Amino-6-(5'-phosphoribosylamino)uracil + NADPH + H+ (R03458, EC 1.1.1.193). Catalysed by diaminohydroxyphosphoribosylaminopyrimidine deaminase / 5-amino-6-(5-phosphoribosylamino)uracil reductase: ribD.
Step 4: 5-Amino-6-(5'-phospho-D-ribitylamino)uracil <=> 5-Amino-6-(1-D-ribitylamino)uracil. Reaction R07280. No gene is listed for this step.
Step 5: New starting compound: D-Ribulose 5-phosphate <=> L-3,4-Dihydroxybutan-2-one 4-phosphate. D-Ribulose 5-phosphate <=> L-3,4-Dihydroxybutan-2-one 4-phosphate + Formate (R07281, EC 4.1.99.12). Catalysed by 3,4-dihydroxy 2-butanone 4-phosphate synthase / GTP cyclohydrolase II: ribA.
Step 6: 5-Amino-6-(1-D-ribitylamino)uracil + L-3,4-Dihydroxybutan-2-one 4-phosphate <=> 6,7-Dimethyl-8-(D-ribityl)lumazine. 5-Amino-6-(1-D-ribitylamino)uracil + L-3,4-Dihydroxybutan-2-one 4-phosphate <=> 6,7-Dimethyl-8-(D-ribityl)lumazine + 2 H2O + Orthophosphate (R04457, EC 2.5.1.78). Catalysed by 6,7-dimethyl-8-ribityllumazine synthase: ribH (L3I90_15670).
Step 7: 6,7-Dimethyl-8-(D-ribityl)lumazine <=> Riboflavin. 2 6,7-Dimethyl-8-(D-ribityl)lumazine <=> Riboflavin + 5-Amino-6-(1-D-ribitylamino)uracil (R00066, EC 2.5.1.9). Catalysed by riboflavin synthase: L3I90_00720.
Step 8: Riboflavin <=> FMN. ATP + Riboflavin <=> ADP + FMN (R00549, EC 2.7.1.26). Catalysed by riboflavin kinase / FMN adenylyltransferase: L3I90_03265.
Step 9: FMN <=> FAD. ATP + FMN <=> Diphosphate + FAD (R00161, EC 2.7.7.2). Catalysed by riboflavin kinase / FMN adenylyltransferase: L3I90_03265.

## Cobalamin biosynthesis, cobyrinate a,c-diamide => cobalamin (module M00122, partly present)
Step 1: Cob(II)yrinate a,c diamide <=> Adenosyl cobyrinate a,c diamide. 2 ATP + 2 Cob(II)yrinate a,c diamide + [Reduced NADPH---hemoprotein reductase] <=> 2 Triphosphate + 2 Adenosyl cobyrinate a,c diamide + [Oxidized NADPH---hemoprotein reductase] (R12184, EC 2.5.1.17). Catalysed by cob(I)alamin adenosyltransferase: L3I90_13995; cob(I)alamin adenosyltransferase: L3I90_02235, cobO (L3I90_14835).
Step 2: Adenosyl cobyrinate a,c diamide <=> Adenosyl cobyrinate hexaamide. Adenosyl cobyrinate a,c diamide + 4 L-Glutamine + 4 ATP + 4 H2O <=> Adenosyl cobyrinate hexaamide + 4 L-Glutamate + 4 Orthophosphate + 4 ADP (R05225, EC 6.3.5.10). Catalysed by adenosylcobyric acid synthase: cobQ (L3I90_03825).
Step 3: Adenosyl cobyrinate hexaamide <=> Adenosyl cobinamide. ATP + Adenosyl cobyrinate hexaamide + (R)-1-Aminopropan-2-ol <=> ADP + Orthophosphate + Adenosyl cobinamide (R07302, EC 6.3.1.10). Catalysed by adenosylcobinamide-phosphate synthase: cbiB (L3I90_12675).
Step 4: Adenosyl cobinamide <=> Adenosyl cobinamide phosphate. Adenosyl cobinamide + ATP <=> Adenosyl cobinamide phosphate + ADP (R05221, EC 2.7.1.156). Catalysed by adenosylcobinamide kinase / adenosylcobinamide-phosphate guanylyltransferase: cobU (L3I90_12830). Alternatively: Adenosyl cobinamide + GTP <=> Adenosyl cobinamide phosphate + GDP (R06558, EC 2.7.1.156). Catalysed by adenosylcobinamide kinase / adenosylcobinamide-phosphate guanylyltransferase: cobU.
- Alternative to steps 3-4: Adenosyl cobyrinate hexaamide <=> Adenosyl cobinamide phosphate. Adenosyl cobyrinate hexaamide + D-1-Aminopropan-2-ol O-phosphate + ATP <=> Adenosyl cobinamide phosphate + ADP + Orthophosphate (R06529, EC 6.3.1.10). Catalysed by adenosylcobinamide-phosphate synthase: cbiB.
Step 5: Adenosyl cobinamide phosphate <=> Adenosine-GDP-cobinamide. Adenosyl cobinamide phosphate + GTP <=> Adenosine-GDP-cobinamide + Diphosphate (R05222, EC 2.7.7.62). Catalysed by adenosylcobinamide kinase / adenosylcobinamide-phosphate guanylyltransferase: cobU.
Step 6: New starting compound: Dimethylbenzimidazole <=> N1-(5-Phospho-alpha-D-ribosyl)-5,6-dimethylbenzimidazole. Reaction R04148. No gene is listed for this step.
Step 7: N1-(5-Phospho-alpha-D-ribosyl)-5,6-dimethylbenzimidazole <=> alpha-Ribazole. Reaction R04594. No gene is listed for this step.
Step 8: Adenosine-GDP-cobinamide + alpha-Ribazole <=> Cobamide coenzyme. Cobamide coenzyme + GMP <=> Adenosine-GDP-cobinamide + alpha-Ribazole (R05223, EC 2.7.8.26). Catalysed by adenosylcobinamide-GDP ribazoletransferase: cobS (L3I90_00440).

## Pimeloyl-ACP biosynthesis, BioC-BioH pathway, malonyl-ACP => pimeloyl-ACP (module M00572, partly present)
Step 1: Malonyl-[acyl-carrier protein] <=> Malonyl-[acp] methyl ester. Reaction R09543. No gene is listed for this step.
Step 2: Malonyl-[acp] methyl ester <=> 3-Ketoglutaryl-[acp] methyl ester. Malonyl-[acp] methyl ester + Malonyl-[acyl-carrier protein] <=> 3-Ketoglutaryl-[acp] methyl ester + CO2 + Acyl-carrier protein (R10115, EC 2.3.1.179). Catalysed by 3-oxoacyl-[acyl-carrier-protein] synthase II: fabF, L3I90_13615.
Step 3: 3-Ketoglutaryl-[acp] methyl ester <=> 3-Hydroxyglutaryl-[acp] methyl ester. 3-Ketoglutaryl-[acp] methyl ester + NADPH + H+ <=> 3-Hydroxyglutaryl-[acp] methyl ester + NADP+ (R10116, EC 1.1.1.100). Catalysed by 3-oxoacyl-[acyl-carrier protein] reductase: fabG, L3I90_08795.
Step 4: 3-Hydroxyglutaryl-[acp] methyl ester <=> Enoylglutaryl-[acp] methyl ester. 3-Hydroxyglutaryl-[acp] methyl ester <=> Enoylglutaryl-[acp] methyl ester + H2O (R10117, EC 4.2.1.59). Catalysed by 3-hydroxyacyl-[acyl-carrier-protein] dehydratase: fabZ.
Step 5: Enoylglutaryl-[acp] methyl ester <=> Glutaryl-[acp] methyl ester. Enoylglutaryl-[acp] methyl ester + NADPH + H+ <=> Glutaryl-[acp] methyl ester + NADP+ (R10118, EC 1.3.1.10). Catalysed by enoyl-[acyl-carrier protein] reductase I: fabI.
Step 6: Glutaryl-[acp] methyl ester <=> 3-Ketopimeloyl-[acp] methyl ester. Glutaryl-[acp] methyl ester + Malonyl-[acyl-carrier protein] <=> 3-Ketopimeloyl-[acp] methyl ester + CO2 + Acyl-carrier protein (R10119, EC 2.3.1.179). Catalysed by 3-oxoacyl-[acyl-carrier-protein] synthase II: fabF, L3I90_13615.
Step 7: 3-Ketopimeloyl-[acp] methyl ester <=> 3-Hydroxypimeloyl-[acp] methyl ester. 3-Ketopimeloyl-[acp] methyl ester + NADPH + H+ <=> 3-Hydroxypimeloyl-[acp] methyl ester + NADP+ (R10120, EC 1.1.1.100). Catalysed by 3-oxoacyl-[acyl-carrier protein] reductase: fabG, L3I90_08795.
Step 8: 3-Hydroxypimeloyl-[acp] methyl ester <=> Enoylpimeloyl-[acp] methyl ester. 3-Hydroxypimeloyl-[acp] methyl ester <=> Enoylpimeloyl-[acp] methyl ester + H2O (R10121, EC 4.2.1.59). Catalysed by 3-hydroxyacyl-[acyl-carrier-protein] dehydratase: fabZ.
Step 9: Enoylpimeloyl-[acp] methyl ester <=> Pimeloyl-[acyl-carrier protein] methyl ester. Enoylpimeloyl-[acp] methyl ester + NADPH + H+ <=> Pimeloyl-[acyl-carrier protein] methyl ester + NADP+ (R10122, EC 1.3.1.10). Catalysed by enoyl-[acyl-carrier protein] reductase I: fabI.
Step 10: Pimeloyl-[acyl-carrier protein] methyl ester <=> Pimeloyl-[acyl-carrier protein]. Reaction R09725. No gene is listed for this step.

## De novo pyrimidine biosynthesis, glutamine (+ PRPP) => UMP (module M00051, partly present)
Step 1: L-Glutamine <=> Carbamoyl phosphate. Reaction R00575 (carB, carA), as in step 2 of module M00978.
Step 2: Carbamoyl phosphate <=> N-Carbamoyl-L-aspartate. Carbamoyl phosphate + L-Aspartate <=> Orthophosphate + N-Carbamoyl-L-aspartate (R01397, EC 2.1.3.2). Catalysed by aspartate carbamoyltransferase catalytic subunit: L3I90_13365.
Step 3: N-Carbamoyl-L-aspartate <=> (S)-Dihydroorotate. (S)-Dihydroorotate + H2O <=> N-Carbamoyl-L-aspartate (R01993, EC 3.5.2.3). Catalysed by dihydroorotase: L3I90_12080, L3I90_12485.
Step 4: (S)-Dihydroorotate <=> Orotate. (S)-Dihydroorotate + Fumarate <=> Orotate + Succinate (R01867, EC 1.3.98.1). Catalysed by dihydroorotate dehydrogenase (fumarate): L3I90_15325. Alternatively: (S)-Dihydroorotate + Quinone <=> Orotate + Hydroquinone (R01868, EC 1.3.5.2). Catalysed by dihydroorotate dehydrogenase: L3I90_02745.
Step 5: Orotate + 5-Phospho-alpha-D-ribose 1-diphosphate <=> Orotidine 5'-phosphate. Orotidine 5'-phosphate + Diphosphate <=> Orotate + 5-Phospho-alpha-D-ribose 1-diphosphate (R01870, EC 2.4.2.10). Catalysed by orotate phosphoribosyltransferase: pyrE (L3I90_10915); uridine monophosphate synthetase: L3I90_01445.
Step 6: Orotidine 5'-phosphate <=> UMP. Orotidine 5'-phosphate <=> UMP + CO2 (R00965, EC 4.1.1.23). Catalysed by orotidine-5'-phosphate decarboxylase: pyrF (L3I90_06830); uridine monophosphate synthetase: L3I90_01445.

## Shikimate pathway, phosphoenolpyruvate + erythrose-4P => chorismate (module M00022, partly present)
Step 1: Phosphoenolpyruvate + D-Erythrose 4-phosphate <=> 2-Dehydro-3-deoxy-D-arabino-heptonate 7-phosphate. Phosphoenolpyruvate + D-Erythrose 4-phosphate + H2O <=> 2-Dehydro-3-deoxy-D-arabino-heptonate 7-phosphate + Orthophosphate (R01826, EC 2.5.1.54). Catalysed by 3-deoxy-7-phosphoheptulonate synthase: L3I90_15395; 3-deoxy-7-phosphoheptulonate synthase: aroF (L3I90_01745).
Step 2: 2-Dehydro-3-deoxy-D-arabino-heptonate 7-phosphate <=> 3-Dehydroquinate. 2-Dehydro-3-deoxy-D-arabino-heptonate 7-phosphate <=> 3-Dehydroquinate + Orthophosphate (R03083, EC 4.2.3.4). Catalysed by 3-dehydroquinate synthase: aroB (L3I90_16820).
Step 3: 3-Dehydroquinate <=> 3-Dehydroshikimate. 3-Dehydroquinate <=> 3-Dehydroshikimate + H2O (R03084, EC 4.2.1.10). Catalysed by 3-dehydroquinate dehydratase II: aroQ (L3I90_12925).
Step 4: 3-Dehydroshikimate <=> Shikimate. Reaction R02413. No gene is listed for this step.
Step 5: Shikimate <=> Shikimate 3-phosphate. ATP + Shikimate <=> ADP + Shikimate 3-phosphate (R02412, EC 2.7.1.71). Catalysed by shikimate kinase: L3I90_03480.
Step 6: Shikimate 3-phosphate <=> 5-O-(1-Carboxyvinyl)-3-phosphoshikimate. Phosphoenolpyruvate + Shikimate 3-phosphate <=> Orthophosphate + 5-O-(1-Carboxyvinyl)-3-phosphoshikimate (R03460, EC 2.5.1.19). Catalysed by 3-phosphoshikimate 1-carboxyvinyltransferase: aroA (L3I90_02845).
Step 7: 5-O-(1-Carboxyvinyl)-3-phosphoshikimate <=> Chorismate. 5-O-(1-Carboxyvinyl)-3-phosphoshikimate <=> Chorismate + Orthophosphate (R01714, EC 4.2.3.5). Catalysed by chorismate synthase: aroC (L3I90_06060).

## Deoxyribonucleotide biosynthesis, ADP/GDP/CDP/UDP => dATP/dGTP/dCTP/dUTP (module M00053, partly present)
Step 1: ADP <=> dADP. Reaction R02017. No gene is listed for this step.
Step 2: dADP <=> dATP. ATP + dADP <=> ADP + dATP (R01137, EC 2.7.4.6). Catalysed by nucleoside-diphosphate kinase: ndk.
